Phenylalanine, tyrosine and tryptophan biosynthesis in an organism or community that the file does not name
Subsystem of Model Exported from COBRA Toolbox (duartetorreserick/Genome-scale_metabolic_reconstruction), a genome-scale metabolic model of an organism or community that the file does not name. It holds 3 reactions and 4 genes.
The model file names no subsystems; reactions are grouped by the subsystem or pathway that their identifiers have in BiGG, VMH, KEGG or MetaCyc, so a group may be only a fragment of its pathway.

1. 3-DEHYDROQUINATE-SYNTHASE-RXN, EC 4.2.3.4
   3-deoxy-D-arabino-heptulosonate 7-phosphate -> phosphate + 3-dehydroquinate  (cytosol)
   Genes: G_PHVUL.002G106700 [PHVUL.002G106700]

2. 3-DEHYDROQUINATE-DEHYDRATASE-RXN, EC 4.2.1.10
   3-dehydroquinate -> H2O + 3-dehydroshikimate  (cytosol)
   Genes: G_PHVUL.003G035000 [PHVUL.003G035000] or G_PHVUL.002G227400 [PHVUL.002G227400]

3. 2.5.1.19-RXN
   phosphoenolpyruvate + shikimate 3-phosphate -> phosphate + 5-enolpyruvoyl-shikimate 3-phosphate  (cytosol)
   Genes: G_PHVUL.010G082200 [PHVUL.010G082200]